A KEGG organism pathway
Organism: Gemella sp. ND 6198 (Prokaryotes > Bacteria > Bacilli > Gemella)
The steps and any description are KEGG's general ones. This genome's genes are matched to them by orthology.
Only part of this genome's gene assignments is listed here.

Reactions
- L-Serine => O-Acetyl-L-serine. L-Serine + Acetyl-CoA <=> O-Acetyl-L-serine + CoA (R00586, EC 2.3.1.30). Catalysed by serine O-acetyltransferase: cysE (CG018_01615).

Name of this pathway: Sulfur metabolism - Gemella sp. ND 6198
KEGG pathway geq00920
Class: Metabolism > Energy metabolism

Modules complete in this genome
- Cysteine biosynthesis, serine => cysteine (M00021)
